L-threonine degradation III (to methylglyoxal) in an organism or community that the file does not name
Subsystem of SRR22360830_bin.16 (ParkinsonLab/Chicken_microbiome), a genome-scale metabolic model of an organism or community that the file does not name. It holds 5 reactions and 2 genes.

1. L-Threonine:NAD+ oxidoreductase (rxn01068_c0), EC 1.1.1.103
   NAD + L-Threonine → H+ + NADH + L-2-Amino-acetoacetate  (cytosol)
   Genes: k141_100661_2455_1313

2. Tyramine:oxygen oxidoreductase(deaminating)(flavin-containing) (rxn01715_c0), EC 1.4.3.21, 1.4.3.4, 1.4.3.9
   H2O + O2 + Tyramine → NH3 + H2O2 + 4-Hydroxyphenylacetaldehyde  (cytosol)
   Genes: k141_84516_6774_5608

3. Aminoacetone:oxygen oxidoreductase(deaminating)(flavin-containing) (rxn01833_c0), EC 1.4.3.21, 1.4.3.4, 1.4.3.9
   H2O + O2 + Aminoacetone → NH3 + H2O2 + 2-Oxopropanal  (cytosol)
   Genes: k141_84516_6774_5608

4. Phenethylamine:oxygen oxidoreductase (deaminating) (rxn01903_c0), EC 1.4.3.21, 1.4.3.4, 1.4.3.9
   H2O + O2 + Phenethylamine → NH3 + H2O2 + alpha-Tolualdehyde  (cytosol)
   Genes: k141_84516_6774_5608

5. 4-(2-Aminoethyl)-1,2-benzenediol:oxygen oxidoreductase(deaminating)(flavin-containing) (rxn02993_c0), EC 1.4.3.21, 1.4.3.4, 1.4.3.9
   H2O + O2 + Dopamine → NH3 + H2O2 + Protocatechuatealdehyde  (cytosol)
   Genes: k141_84516_6774_5608